Path2Models BMID000000142088: alpha-Linolenic acid metabolism
Organism: Chlamydia trachomatis L2b/LST
1 reaction and 1 gene.
The model assigns no subsystems; reactions are grouped by the KEGG pathway of their KEGG reaction, so a group may be only a fragment of its pathway. Arrows are two-way because the pipeline did not curate directions.

- H2O + jasmonoyl-CoA <=> H(+) + CoA + (+)-7-iso-jasmonate in the intracellular. R07902 (EC 3.1.2.20, 3.2.1.-), encoded by MetaCyc_GJU4_566_MONOMER.